Path2Models BMID000000140220: Aminoacyl-tRNA biosynthesis
Organism: Chromobacterium violaceum (strain ATCC 12472 / DSM 30191 / JCM 1249 / NBRC 12614 / NCIMB 9131 / NCTC 9757)
25 reactions and 56 genes.
The model assigns no subsystems; reactions are grouped by the KEGG pathway of their KEGG reaction, so a group may be only a fragment of its pathway. Arrows are two-way because the pipeline did not curate directions.

- (6S)-5,6,7,8-tetrahydrofolate + N-formylmethionyl-tRNA(fMet) <=> 10-formyltetrahydrofolate(2-) + Met-tRNA(Met) in the intracellular. 10-Formyltetrahydrofolate:L-methionyl-tRNA N-formyltransferase (EC 2.1.2.9), encoded by CV_RS03650 [CV_0748] or CV_RS13795 [CV_2818] or fmt [CV_4264].
- H(+) + diphosphate(3-) + AMP + Met-tRNA(Met) <=> ATP + L-methionine zwitterion + tRNA(Met) in the intracellular. L-Methionine:tRNAMet ligase (AMP-forming) (EC 6.1.1.10), encoded by metG [CV_1206] or MetaCyc_GHUD_1236_MONOMER.
- H(+) + ATP + L-cysteine zwitterion + tRNA(Cys) <=> diphosphate(3-) + AMP + L-cysteinyl-tRNA(Cys) in the intracellular. L-Cysteine:tRNA(Cys) ligase (AMP-forming) (EC 6.1.1.16), encoded by cysS [CV_1746] or MetaCyc_GHUD_1795_MONOMER.
- ATP + L-glutamate + tRNA(Glu) <=> diphosphate(3-) + AMP + L-glutamyl-tRNA(Glu) in the intracellular. L-glutamate:tRNA(Glu) ligase (AMP-forming) (EC 6.1.1.17, 6.1.1.24), encoded by gltX [CV_1937] or MetaCyc_GHUD_1992_MONOMER or MetaCyc_GHUD_3515_MONOMER.
- H2O + ATP + L-glutamine zwitterion + L-glutamyl-tRNA(Glu) <=> 2 H(+) + ADP + L-glutamate + Gln-tRNA(Gln) + phosphate in the intracellular. Glu-tRNA(Gln):L-glutamine amido-ligase(ADP-forming) (EC 6.3.5.7), encoded by gatB [CV_4354] or gatA [CV_4355] or gatC [CV_4356] or MetaCyc_GHUD_4475_MONOMER or MetaCyc_GHUD_4476_MONOMER or MetaCyc_GHUD_4477_MONOMER.
- H(+) + diphosphate(3-) + AMP + Gln-tRNA(Gln) <=> ATP + L-glutamine zwitterion + tRNA(Gln) in the intracellular. L-Glutamine:tRNA(Gln) ligase (AMP-forming) (EC 6.1.1.18), encoded by CV_RS08540 [CV_1742] or MetaCyc_GHUD_1791_MONOMER.
- H2O + ATP + L-glutamine zwitterion + L-aspartyl-tRNA(Asn) <=> 2 H(+) + ADP + L-glutamate + Asn-tRNA(Asn) + phosphate in the intracellular. Asp-tRNA(Asn):L-glutamine amido-ligase (ADP-forming) (EC 6.3.5.6), encoded by gatB [CV_4354] or gatA [CV_4355] or gatC [CV_4356].
- H(+) + diphosphate(3-) + AMP + Asn-tRNA(Asn) <=> L-asparagine zwitterion + ATP + tRNA(Asn) in the intracellular. L-Asparagine:tRNA(Asn) ligase (AMP-forming) (EC 6.1.1.22), no gene assigned.
- H(+) + ATP + tRNA(Gln) + L-glutamate <=> diphosphate(3-) + AMP + L-glutamyl-tRNA(Glu) in the intracellular. L-Glutamate:tRNA(Gln) ligase (AMP-forming) (EC 6.1.1.24), encoded by MetaCyc_GHUD_1992_MONOMER.
- H(+) + diphosphate(3-) + AMP + L-isoleucyl-tRNA(Ile) <=> L-isoleucine zwitterion + ATP + tRNA(Ile) in the intracellular. L-Isoleucine:tRNA(Ile) ligase (AMP-forming) (EC 6.1.1.5), encoded by ileS [CV_3569] or MetaCyc_GHUD_3664_MONOMER.
- H(+) + diphosphate(3-) + AMP + L-histidyl-tRNA(His) <=> L-histidine zwitterion + ATP + tRNA(His) in the intracellular. L-Histidine:tRNA(His) ligase (AMP-forming) (EC 6.1.1.21), encoded by hisS [CV_3537] or MetaCyc_GHUD_3628_MONOMER.
- H(+) + diphosphate(3-) + AMP + L-phenylalanyl-tRNA(Phe) <=> ATP + tRNA(Phe) + L-phenylalanine in the intracellular. L-Phenylalanine:tRNA(Ala) ligase (AMP-forming) (EC 6.1.1.20), encoded by pheS [CV_1352] or pheT [CV_1353] or MetaCyc_GHUD_1391_MONOMER or MetaCyc_GHUD_1392_MONOMER.
- 2 H(+) + diphosphate(3-) + AMP + Arg-tRNA(Arg) <=> ATP + L-argininium(1+) + tRNA(Arg) in the intracellular. L-Arginine:tRNA(Arg) ligase (AMP-forming) (EC 6.1.1.19), encoded by argS [CV_1962] or MetaCyc_GHUD_2017_MONOMER.
- H(+) + diphosphate(3-) + AMP + glycyl-tRNA(Gly) <=> glycine + ATP + tRNA(Gly) in the intracellular. glycine:tRNA(Gly) ligase (AMP-forming) (EC 6.1.1.14), encoded by glyQ [CV_1654] or glyS [CV_1656] or MetaCyc_GHUD_1703_MONOMER or MetaCyc_GHUD_1705_MONOMER.
- ATP + L-aspartate(1-) + tRNA(Asp) <=> diphosphate(3-) + AMP + L-aspartyl-tRNA(Asn) in the intracellular. L-Aspartate:tRNA(Asp) ligase (AMP-forming) (EC 6.1.1.12, 6.1.1.23), encoded by aspS [CV_3740] or MetaCyc_GHUD_3835_MONOMER.
- H(+) + diphosphate(3-) + AMP + L-seryl-tRNA(Ser) <=> ATP + L-serine + tRNA(Ser) in the intracellular. L-Serine:tRNA(Ser) ligase (AMP-forming) (EC 6.1.1.11), encoded by serS [CV_1375] or MetaCyc_GHUD_1418_MONOMER.
- H(+) + ATP + L-serine + tRNA(Sec) <=> diphosphate(3-) + AMP + L-seryl-tRNA(Sec) in the intracellular. L-serine:tRNASec ligase (AMP-forming) (EC 6.1.1.11), encoded by serS [CV_1375] or MetaCyc_GHUD_1418_MONOMER.
- H(+) + diphosphate(3-) + AMP + L-valyl-tRNA(Val) <=> L-valine zwitterion + ATP + tRNA(Val) in the intracellular. L-Valine:tRNAVal ligase (AMP-forming) (EC 6.1.1.9), encoded by CV_RS13075 [CV_2669] or MetaCyc_GHUD_2728_MONOMER.
- H(+) + diphosphate(3-) + AMP + Ala-tRNA(Ala) <=> ATP + L-alanine zwitterion + tRNA(Ala) in the intracellular. L-Alanine:tRNA(Ala) ligase (AMP-forming) (EC 6.1.1.7), encoded by alaS [CV_1604] or MetaCyc_GHUD_335_MONOMER or MetaCyc_GHUD_3848_MONOMER or MetaCyc_GHUD_1651_MONOMER.
- H(+) + ATP + L-lysinium(1+) + MNXM95609 <=> diphosphate(3-) + AMP + L-lysyl-tRNA(Lys) in the intracellular. L-Lysine:tRNALys ligase (AMP-forming) (EC 6.1.1.6), encoded by lysS [CV_1060] or MetaCyc_GHUD_1084_MONOMER.
- H(+) + diphosphate(3-) + AMP + Leu-tRNA(Leu) <=> L-leucine zwitterion + ATP + tRNA(Leu) in the intracellular. L-Leucine:tRNA(Leu) ligase (AMP-forming) (EC 6.1.1.4), encoded by leuS [CV_0505] or MetaCyc_GHUD_515_MONOMER.
- H(+) + diphosphate(3-) + AMP + L-threonyl-tRNA(Thr) <=> L-threonine zwitterion + ATP + tRNA(Thr) in the intracellular. L-Threonine:tRNA(Thr) ligase (AMP-forming) (EC 6.1.1.3), encoded by thrS [CV_1348] or MetaCyc_GHUD_1387_MONOMER.
- H(+) + diphosphate(3-) + AMP + L-tryptophyl-tRNA(Trp) <=> ATP + tRNA(Trp) + L-tryptophan zwitterion in the intracellular. L-Tryptophan -tRNA(Trp) ligase (AMP-forming) (EC 6.1.1.2), encoded by CV_RS08315 [CV_1697] or trpS [CV_3715] or MetaCyc_GHUD_1746_MONOMER or MetaCyc_GHUD_3810_MONOMER.
- H(+) + diphosphate(3-) + AMP + L-tyrosyl-tRNA(Tyr) <=> ATP + L-tyrosine zwitterion + tRNA(Tyr) in the intracellular. L-Tyrosine:tRNA(Tyr) ligase (AMP-forming) (EC 6.1.1.1), encoded by tyrS [CV_3072] or MetaCyc_GHUD_3136_MONOMER.
- H(+) + diphosphate(3-) + AMP + L-prolyl-tRNA(Pro) <=> L-proline + ATP + tRNA(Pro) in the intracellular. L-proline:tRNA(Pro) ligase (AMP-forming) (EC 6.1.1.15), encoded by CV_RS02810 [CV_0574] or MetaCyc_GHUD_584_MONOMER.

Genes: CV_RS03650, CV_RS13795, fmt, gltX, MetaCyc_GHUD_1992_MONOMER, MetaCyc_GHUD_3515_MONOMER, ileS, MetaCyc_GHUD_3664_MONOMER, hisS, MetaCyc_GHUD_3628_MONOMER, pheS, pheT, MetaCyc_GHUD_1391_MONOMER, MetaCyc_GHUD_1392_MONOMER, argS, MetaCyc_GHUD_2017_MONOMER, CV_RS08540, MetaCyc_GHUD_1791_MONOMER, cysS, MetaCyc_GHUD_1795_MONOMER, glyQ, glyS, MetaCyc_GHUD_1703_MONOMER, MetaCyc_GHUD_1705_MONOMER, aspS, MetaCyc_GHUD_3835_MONOMER, serS, MetaCyc_GHUD_1418_MONOMER, metG, MetaCyc_GHUD_1236_MONOMER, CV_RS13075, MetaCyc_GHUD_2728_MONOMER, alaS, MetaCyc_GHUD_335_MONOMER, MetaCyc_GHUD_3848_MONOMER, MetaCyc_GHUD_1651_MONOMER, lysS, MetaCyc_GHUD_1084_MONOMER, leuS, MetaCyc_GHUD_515_MONOMER, thrS, MetaCyc_GHUD_1387_MONOMER, CV_RS08315, trpS, MetaCyc_GHUD_1746_MONOMER, MetaCyc_GHUD_3810_MONOMER, tyrS, MetaCyc_GHUD_3136_MONOMER, CV_RS02810, MetaCyc_GHUD_584_MONOMER, gatB, gatA, gatC, MetaCyc_GHUD_4475_MONOMER, MetaCyc_GHUD_4476_MONOMER, MetaCyc_GHUD_4477_MONOMER